One subsystem of 2702.154 (emmamglass/bacterialvaginosis_interactions), a genome-scale metabolic model of Gardnerella vaginalis: 9 reactions and 13 genes.
The model file names no subsystems; reactions are grouped by the subsystem or pathway that their identifiers have in BiGG, VMH, KEGG or MetaCyc, so a group may be only a fragment of its pathway.
The model names genes by KEGG entries, such as gvg:HMPREF0421_20588. These are probably homologs, not this organism's own genes.

1. ARGSS, EC 6.3.4.5
   Citrulline + ATP + L-Aspartate => L-Argininosuccinate + PPi + AMP + 2 H+  (cytosol)
   Genes: gvg:HMPREF0421_20588

2. 2-(Nomega-L-arginino)succinate arginine-lyase (fumarate-forming), EC 4.3.2.1
   L-Argininosuccinate <=> L-Arginine + Fumarate  (cytosol)
   Genes: gvh:HMPREF9231_0962

3. GLUN, EC 3.5.1.2, 3.5.1.38, 6.3.5.4
   H2O + L-Glutamine => NH3 + L-Glutamate  (cytosol)
   Genes: gvh:HMPREF9231_0806 or haxi:HAALTHF_04080n or gvg:HMPREF0421_20757

4. ALT, EC 2.6.1.2
   2-Oxoglutarate + L-Alanine <=> Pyruvate + L-Glutamate  (cytosol)
   Genes: gvg:HMPREF0421_20798 or gvh:HMPREF9231_0108

5. Glucosamine--Fructose-6-Phosphate Aminotransferase (Isomerizing), EC 2.6.1.16
   L-Glutamine + D-fructose-6-phosphate <=> D-Glucosamine phosphate + L-Glutamate  (cytosol)
   Genes: gvh:HMPREF9231_0647

6. GOGAT, EC 1.4.1.13
   NADP + 2 L-Glutamate <=> NADPH + 2-Oxoglutarate + L-Glutamine + H+  (cytosol)
   Genes: dps:DP0632 or pho:PH0876

7. Glutamate Dehydrogenase 2, EC 1.4.1.3, 1.4.1.4
   H2O + NADP + L-Glutamate <=> NADPH + NH3 + 2-Oxoglutarate + H+  (cytosol)
   Genes: dps:DP0632 or pho:PH0876

8. 2-oxoglutarate-glutamate aminotransferase, EC 2.6.1.1
   2-Oxoglutarate + L-Aspartate <=> Oxaloacetate + L-Glutamate  (cytosol)
   Genes: gvh:HMPREF9231_1230

9. Glutamate-Ammonia Ligase, EC 6.3.1.2
   ATP + NH3 + L-Glutamate => ADP + Phosphate + L-Glutamine + H+  (cytosol)
   Genes: gvg:HMPREF0421_20432 or gvg:HMPREF0421_20521

Genes: gvh:HMPREF9231_0806, haxi:HAALTHF_04080n, gvg:HMPREF0421_20757, gvg:HMPREF0421_20798, gvh:HMPREF9231_0108, gvh:HMPREF9231_0647, dps:DP0632, pho:PH0876, gvg:HMPREF0421_20588, gvh:HMPREF9231_1230, gvg:HMPREF0421_20432, gvg:HMPREF0421_20521, gvh:HMPREF9231_0962

Subsystem: Alanine, aspartate and glutamate metabolism